SRR9275549.asm1 (Gibbons-Lab/2021_microbiome_course_data): Iron uptake and metabolism
Organism: an organism or community that the file does not name
8 reactions and 2 genes.
The model file names no subsystems; reactions are grouped by the subsystem or pathway that their identifiers have in BiGG, VMH, KEGG or MetaCyc, so a group may be only a fragment of its pathway.

reaction | equation | compartment | EC | gene rule | PMID
Carboxymycobactin secretion  to periplasm | Carboxymycobactin T (R=8 carbon, final carbon is carboxyl group) [cytosol] + H+ [periplasm] => Carboxymycobactin T (R=8 carbon, final carbon is carboxyl group) [periplasm] + H+ [cytosol] | several | - | - | -
Carboxymycobactin secretion  to extracellular | Carboxymycobactin T (R=8 carbon, final carbon is carboxyl group) [periplasm] + H+ [periplasm] => Carboxymycobactin T (R=8 carbon, final carbon is carboxyl group) [extracellular space] + H+ [cytosol] | several | - | - | -
Iron transport from ferric dicitrate via ABC system  periplasm | ATP [cytosol] + Fe(III)dicitrate [periplasm] + H2O [cytosol] => ADP [cytosol] + Fe(III)dicitrate [cytosol] + H+ [cytosol] + Phosphate [cytosol] | several | - | k141_152_24 | -
Ferric dicitrate chelation | 2 Citrate + Iron (Fe3+) <=> Fe(III)dicitrate | cytosol | - | none (spontaneous) | -
Ferrypioverdine  Pputida specific  Ton dependent transport | Ferrypyoverdine P putida KT2440 specific [extracellular space] + H+ [periplasm] => Ferrypyoverdine P putida KT2440 specific [periplasm] + H+ [cytosol] | several | - | - | -
Ferrypyoverdine  dissociation reduction  Pputida specific | 2 Ferrypyoverdine P putida KT2440 specific + Reduced pyrroloquinoline-quinone <=> 2 Fe2+ + 2 H+ + Pyrroloquinoline-quinone + 2 Pyoverdine P putida specific | periplasm | - | - | -
Pyoverdine export system | ATP [cytosol] + H2O [cytosol] + Pyoverdine P putida specific [periplasm] => ADP [cytosol] + H+ [cytosol] + Phosphate [cytosol] + Pyoverdine P putida specific [extracellular space] | several | - | k141_87_74 | -
Ferripyoverdine complex formation  P putida KT2440 specific | Iron (Fe3+) + Pyoverdine P putida specific <=> Ferrypyoverdine P putida KT2440 specific | extracellular space | - | none (spontaneous) | -